Ascorbate and aldarate metabolism in Rickettsia prowazekii str. NMRC Madrid E
Subsystem of Path2Models BMID000000142757, a genome-scale metabolic model of Rickettsia prowazekii str. NMRC Madrid E. It holds 1 reaction and 1 gene.
The model assigns no subsystems; reactions are grouped by the KEGG pathway of their KEGG reaction, so a group may be only a fragment of its pathway. Arrows are two-way because the pipeline did not curate directions.

1. UDP-glucose:NAD+ 6-oxidoreductase (MNXR24865_i), EC 1.1.1.22
   H2O + UDP-D-glucose(2-) + 2 NAD(+) ⇌ 3 H(+) + 2 NADH(2-) + UDP-alpha-D-glucuronate(3-)  (intracellular)
   Genes: H374_2670
   KEGG R00286